Carnobacterium_maltaromaticum_A39_bc83_testmultiplegenomes (TheMEMOLab/SalmonMicrobialGenomeAtlas_SMGA): Alanine, aspartate and glutamate metabolism
Organism: Carnobacterium maltaromaticum
14 reactions and 28 genes.
The model file names no subsystems; reactions are grouped by the subsystem or pathway that their identifiers have in BiGG, VMH, KEGG or MetaCyc, so a group may be only a fragment of its pathway.

reaction | equation | compartment | EC | gene rule | PMID
R_rxn00113: Carbon dioxide ammonia ligase ADP forming carbamate phosphorylating | 2 ATP + H2O + CO2 + Ammonium → 2 ADP + Phosphate + 3 H+ + Carbamoyl phosphate | cytosol | 6.3.4.16, 6.3.4.16- | Carnobacterium_maltaromaticum_A39_bc83__testmultiplegenomes.RAST.CDS.3188 or Carnobacterium_maltaromaticum_A39_bc83__testmultiplegenomes.RAST.CDS.3187 | -
R_rxn00272: L Alanine glyoxylate aminotransferase | L-Alanine + Glyoxylate ⇌ Pyruvate + Glycine | cytosol | 2.6.1.44 | Carnobacterium_maltaromaticum_A39_bc83__testmultiplegenomes.RAST.CDS.1962 | -
R_rxn00278: L Alanine NAD plus oxidoreductase deaminating | H2O + NAD+ + L-Alanine ⇌ H+ + Pyruvate + Ammonium + NADH | cytosol | 1.4.1.1 | Carnobacterium_maltaromaticum_A39_bc83__testmultiplegenomes.RAST.CDS.1094 or Carnobacterium_maltaromaticum_A39_bc83__testmultiplegenomes.RAST.CDS.646 | -
R_rxn00184: L Glutamate NADP plus oxidoreductase deaminating | H2O + NADP+ + L-Glutamate ⇌ H+ + Ammonium + NADPH + 2-Oxoglutarate | cytosol | 1.4.1.3, 1.4.1.4 | Carnobacterium_maltaromaticum_A39_bc83__testmultiplegenomes.RAST.CDS.1554 | -
R_rxn00260: L Aspartate 2 oxoglutarate aminotransferase | 2-Oxoglutarate + L-Aspartate ⇌ L-Glutamate + Oxaloacetate | cytosol | 2.6.1.1 | Carnobacterium_maltaromaticum_A39_bc83__testmultiplegenomes.RAST.CDS.2258 or Carnobacterium_maltaromaticum_A39_bc83__testmultiplegenomes.RAST.CDS.356 or Carnobacterium_maltaromaticum_A39_bc83__testmultiplegenomes.RAST.CDS.1795 or Carnobacterium_maltaromaticum_A39_bc83__testmultiplegenomes.RAST.CDS.355 or Carnobacterium_maltaromaticum_A39_bc83__testmultiplegenomes.RAST.CDS.2259 | -
R_rxn00187: L Glutamate ammonia ligase ADP forming | ATP + Ammonium + L-Glutamate → ADP + Phosphate + H+ + L-Glutamine | cytosol | 6.3.1.2 | Carnobacterium_maltaromaticum_A39_bc83__testmultiplegenomes.RAST.CDS.2319 | -
R_rxn00189: L Glutamine amidohydrolase | H2O + L-Glutamine → Ammonium + L-Glutamate | cytosol | 3.5.1.2, 3.5.1.38, 6.3.5.4 | (Carnobacterium_maltaromaticum_A39_bc83__testmultiplegenomes.RAST.CDS.1950 or Carnobacterium_maltaromaticum_A39_bc83__testmultiplegenomes.RAST.CDS.1949) or Carnobacterium_maltaromaticum_A39_bc83__testmultiplegenomes.RAST.CDS.1951 | -
R_rxn00194: L glutamate 1 carboxy lyase 4 aminobutanoate forming | H+ + L-Glutamate → CO2 + 4-Aminobutanoate | cytosol | 4.1.1.15 | Carnobacterium_maltaromaticum_A39_bc83__testmultiplegenomes.RAST.CDS.818 or Carnobacterium_maltaromaticum_A39_bc83__testmultiplegenomes.RAST.CDS.817 or Carnobacterium_maltaromaticum_A39_bc83__testmultiplegenomes.RAST.CDS.409 or Carnobacterium_maltaromaticum_A39_bc83__testmultiplegenomes.RAST.CDS.4130 | -
R_rxn00555: L glutamine D fructose 6 phosphate isomerase deaminating | L-Glutamine + D-Fructose 6-phosphate ⇌ L-Glutamate + D-Glucosamine 6-phosphate | cytosol | 2.6.1.16 | Carnobacterium_maltaromaticum_A39_bc83__testmultiplegenomes.RAST.CDS.734 or Carnobacterium_maltaromaticum_A39_bc83__testmultiplegenomes.RAST.CDS.736 or Carnobacterium_maltaromaticum_A39_bc83__testmultiplegenomes.RAST.CDS.735 | -
R_rxn00416: L aspartate L glutamine amido ligase AMP forming | ATP + H2O + L-Glutamine + L-Aspartate → 2 H+ + Diphosphate + AMP + L-Glutamate + L-Asparagine | cytosol | 6.3.5.4 | Carnobacterium_maltaromaticum_A39_bc83__testmultiplegenomes.RAST.CDS.2637 | -
R_rxn00342: L Asparagine amidohydrolase | H2O + L-Asparagine → Ammonium + L-Aspartate | cytosol | 3.5.1.1, 3.5.1.38 | Carnobacterium_maltaromaticum_A39_bc83__testmultiplegenomes.RAST.CDS.582 | -
R_rxn00340: L aspartate ammonia ligase AMP forming | ATP + Ammonium + L-Aspartate → 2 H+ + Diphosphate + AMP + L-Asparagine | cytosol | 6.3.1.1, 6.3.5.4 | Carnobacterium_maltaromaticum_A39_bc83__testmultiplegenomes.RAST.CDS.3262 | -
R_rxn01434: L Citrulline L aspartate ligase AMP forming | ATP + L-Aspartate + L-Citrulline → 2 H+ + Diphosphate + AMP + N(omega)-(L-Arginino)succinate | cytosol | 6.3.4.5 | Carnobacterium_maltaromaticum_A39_bc83__testmultiplegenomes.RAST.CDS.2160 | -
R_rxn00802: 2 Nomega L argininosuccinate arginine lyase fumarate forming | N(omega)-(L-Arginino)succinate ⇌ L-Arginine + Fumarate | cytosol | 4.3.2.1 | Carnobacterium_maltaromaticum_A39_bc83__testmultiplegenomes.RAST.CDS.2159 or Carnobacterium_maltaromaticum_A39_bc83__testmultiplegenomes.RAST.CDS.2158 | -